AGORA2 Bifidobacterium animalis lactis V9: Galactose metabolism
Organism: Bifidobacterium animalis lactis V9
7 reactions and 9 genes.

reaction | equation | compartment | EC | gene rule | PMID
b-galactosidase | H2O + Lactose → D-Galactose + D-glucose | cytosol | 3.2.1.23 | 573236.5.peg.279 or 573236.5.peg.490 or 573236.5.peg.1522 or 573236.5.peg.52 or 573236.5.peg.498 | -
Galactokinase | ATP + D-Galactose → ADP + D-galactopyranose 1-phosphate + H+ | cytosol | 2.7.1.6 | 573236.5.peg.1365 | -
Galactose-1-Phosphate Uridylyltransferase | D-galactopyranose 1-phosphate + H+ + UTP ⇌ Diphosphate + UDP-D-galactose(2-) | cytosol | 2.7.7.10, 2.7.7.64 | 573236.5.peg.1366 | -
UDPglucose 4-Epimerase | UDPglucose ⇌ UDP-D-galactose(2-) | cytosol | 5.1.3.2 | 573236.5.peg.474 | -
UDPglucose-Hexose-1-Phosphate Uridylyltransferase | D-galactopyranose 1-phosphate + UDPglucose ⇌ D-Glucose 1-phosphate + UDP-D-galactose(2-) | cytosol | 2.7.7.12 | - | -
UTP-Glucose-1-Phosphate Uridylyltransferase | D-Glucose 1-phosphate + H+ + UTP ⇌ Diphosphate + UDPglucose | cytosol | 2.7.7.9 | 573236.5.peg.820 | -
Tagatose-bisphosphate aldolase | D-Tagatose 1,6-biphosphate ⇌ Dihydroxyacetone phosphate + Glyceraldehyde 3-phosphate | cytosol | 4.1.2.40 | - | -

Genes: 573236.5.peg.1365, 573236.5.peg.1366, 573236.5.peg.820, 573236.5.peg.279, 573236.5.peg.490, 573236.5.peg.1522, 573236.5.peg.52, 573236.5.peg.498, 573236.5.peg.474